Pathway: Aminoacyl-tRNA biosynthesis - Brucella melitensis bv. 3 Ether
KEGG pathway bmee00970
Organism: Brucella melitensis bv. 3 Ether (Prokaryotes > Bacteria > Alphaproteobacteria > Brucella)
Genes are placed on KEGG's reference pathway by orthology. The organism may not use every step.
Class: Genetic Information Processing > Translation

[Reactions]
  L-Tyrosine => L-Tyrosyl-tRNA(Tyr). ATP + L-Tyrosine + tRNA(Tyr) <=> AMP + Diphosphate + L-Tyrosyl-tRNA(Tyr) (R02918, EC 6.1.1.1). Catalysed by tyrosyl-tRNA synthetase: tyrS (DK62_493).
  L-Alanine => L-Alanyl-tRNA. ATP + L-Alanine + tRNA(Ala) <=> AMP + Diphosphate + L-Alanyl-tRNA (R03038, EC 6.1.1.7). Catalysed by alanyl-tRNA synthetase: alaS (DK62_222).
  L-Arginine => L-Arginyl-tRNA(Arg). ATP + L-Arginine + tRNA(Arg) <=> AMP + Diphosphate + L-Arginyl-tRNA(Arg) (R03646, EC 6.1.1.19). Catalysed by arginyl-tRNA synthetase: argS (DK62_536).
  L-Asparaginyl-tRNA(Asn) => L-Aspartyl-tRNA(Asn). L-Asparaginyl-tRNA(Asn) + L-Glutamate + Orthophosphate + ADP <=> L-Aspartyl-tRNA(Asn) + L-Glutamine + ATP + H2O (R04212, EC 6.3.5.6). Catalysed by aspartyl-tRNA(Asn)/glutamyl-tRNA(Gln) amidotransferase subunit A: gatA (DK62_2839), DK62_827; aspartyl-tRNA(Asn)/glutamyl-tRNA(Gln) amidotransferase subunit B: gatB (DK62_513); aspartyl-tRNA(Asn)/glutamyl-tRNA(Gln) amidotransferase subunit C: gatC (DK62_2838).
  L-Cysteine => L-Cysteinyl-tRNA(Cys). ATP + L-Cysteine + tRNA(Cys) <=> AMP + Diphosphate + L-Cysteinyl-tRNA(Cys) (R03650, EC 6.1.1.16). Catalysed by cysteinyl-tRNA synthetase: cysS (DK62_729).
  Glutaminyl-tRNA => L-Glutamyl-tRNA(Gln). Glutaminyl-tRNA + L-Glutamate + Orthophosphate + ADP <=> L-Glutamyl-tRNA(Gln) + L-Glutamine + ATP + H2O (R03905, EC 6.3.5.7). Catalysed by aspartyl-tRNA(Asn)/glutamyl-tRNA(Gln) amidotransferase subunit A: gatA, DK62_827; aspartyl-tRNA(Asn)/glutamyl-tRNA(Gln) amidotransferase subunit B: gatB; aspartyl-tRNA(Asn)/glutamyl-tRNA(Gln) amidotransferase subunit C: gatC.
  Glycine => Glycyl-tRNA(Gly). ATP + Glycine + tRNA(Gly) <=> AMP + Diphosphate + Glycyl-tRNA(Gly) (R03654, EC 6.1.1.14). Catalysed by glycyl-tRNA synthetase alpha chain: glyQ (DK62_993); glycyl-tRNA synthetase beta chain: glyS (DK62_992).
  L-Histidine => L-Histidyl-tRNA(His). ATP + L-Histidine + tRNA(His) <=> AMP + Diphosphate + L-Histidyl-tRNA(His) (R03655, EC 6.1.1.21). Catalysed by histidyl-tRNA synthetase: hisS (DK62_3206).
  L-Isoleucine => L-Isoleucyl-tRNA(Ile). ATP + L-Isoleucine + tRNA(Ile) <=> AMP + Diphosphate + L-Isoleucyl-tRNA(Ile) (R03656, EC 6.1.1.5). Catalysed by isoleucyl-tRNA synthetase: ileS (DK62_3195).
  L-Leucine => L-Leucyl-tRNA. ATP + L-Leucine + tRNA(Leu) <=> AMP + Diphosphate + L-Leucyl-tRNA (R03657, EC 6.1.1.4). Catalysed by leucyl-tRNA synthetase: leuS (DK62_1758).
  L-Lysine => L-Lysyl-tRNA. ATP + L-Lysine + tRNA(Lys) <=> AMP + Diphosphate + L-Lysyl-tRNA (R03658, EC 6.1.1.6). Catalysed by lysyl-tRNA synthetase, class I: lysS (DK62_2657).
  L-Methionine => L-Methionyl-tRNA. ATP + L-Methionine + tRNA(Met) <=> AMP + Diphosphate + L-Methionyl-tRNA (R03659, EC 6.1.1.10). Catalysed by methionyl-tRNA synthetase: metG (DK62_427).
  L-Methionyl-tRNA + 10-Formyltetrahydrofolate <=> Tetrahydrofolate + N-Formylmethionyl-tRNA (R03940, EC 2.1.2.9). Catalysed by methionyl-tRNA formyltransferase: fmt (DK62_2422).
  L-Phenylalanine => L-Phenylalanyl-tRNA(Phe). ATP + L-Phenylalanine + tRNA(Phe) <=> AMP + Diphosphate + L-Phenylalanyl-tRNA(Phe) (R03660, EC 6.1.1.20). Catalysed by phenylalanyl-tRNA synthetase alpha chain: pheS (DK62_1462); phenylalanyl-tRNA synthetase beta chain: pheT (DK62_1461).
  L-Proline => L-Prolyl-tRNA(Pro). ATP + L-Proline + tRNA(Pro) <=> AMP + Diphosphate + L-Prolyl-tRNA(Pro) (R03661, EC 6.1.1.15). Catalysed by prolyl-tRNA synthetase: proS (DK62_586).
  L-Serine => L-Seryl-tRNA(Ser). ATP + L-Serine + tRNA(Ser) <=> AMP + Diphosphate + L-Seryl-tRNA(Ser) (R03662, EC 6.1.1.11). Catalysed by seryl-tRNA synthetase: serS (DK62_528).
  L-Threonine => L-Threonyl-tRNA(Thr). ATP + L-Threonine + tRNA(Thr) <=> AMP + Diphosphate + L-Threonyl-tRNA(Thr) (R03663, EC 6.1.1.3). Catalysed by threonyl-tRNA synthetase: thrS (DK62_354).
  L-Tryptophan => L-Tryptophanyl-tRNA(Trp). ATP + L-Tryptophan + tRNA(Trp) <=> AMP + Diphosphate + L-Tryptophanyl-tRNA(Trp) (R03664, EC 6.1.1.2). Catalysed by tryptophanyl-tRNA synthetase: trpS (DK62_1269).
  L-Valine => L-Valyl-tRNA(Val). ATP + L-Valine + tRNA(Val) <=> AMP + Diphosphate + L-Valyl-tRNA(Val) (R03665, EC 6.1.1.9). Catalysed by valyl-tRNA synthetase: valS (DK62_473).
  L-Aspartate => L-Aspartyl-tRNA(Asp). tRNA(Asp) + L-Aspartate + ATP <=> L-Aspartyl-tRNA(Asp) + Diphosphate + AMP (R05577, EC 6.1.1.12). Catalysed by aspartyl-tRNA synthetase: aspS (DK62_653).
  L-Glutamate => L-Glutamyl-tRNA(Glu). tRNA(Glu) + L-Glutamate + ATP <=> L-Glutamyl-tRNA(Glu) + Diphosphate + AMP (R05578, EC 6.1.1.17). Catalysed by glutamyl-tRNA synthetase: gltX (DK62_275), gltX (DK62_407).
  L-Serine => L-Seryl-tRNA(Sec). ATP + L-Serine + tRNA(Sec) <=> AMP + Diphosphate + L-Seryl-tRNA(Sec) (R08218, EC 6.1.1.11). Catalysed by seryl-tRNA synthetase: serS.

[Other genes on the map]
  DK62_1379: tRNA-Ala [K14218]
  DK62_1590: tRNA-Ala [K14218]
  DK62_1707: tRNA-Ala [K14218]
  DK62_1907: tRNA-Ala [K14218]
  DK62_2336: tRNA-Ala [K14218]
  DK62_1109: tRNA-Arg [K14219]
  DK62_1546: tRNA-Arg [K14219]
  DK62_457: tRNA-Arg [K14219]
  DK62_684: tRNA-Arg [K14219]
  DK62_2810: tRNA-Asn [K14220]
  DK62_3082: tRNA-Asp [K14221]
  DK62_606: tRNA-Asp [K14221]
  DK62_2817: tRNA-Cys [K14222]
  DK62_1929: tRNA-Gln [K14223]
  DK62_890: tRNA-Gln [K14223]
  DK62_149: tRNA-Glu [K14224]
  DK62_150: tRNA-Glu [K14224]
  DK62_1892: tRNA-Glu [K14224]
  DK62_174: tRNA-Gly [K14225]
  DK62_2436: tRNA-Gly [K14225]
  DK62_2559: tRNA-Gly [K14225]
  DK62_455: tRNA-Gly [K14225]
  DK62_1940: tRNA-His [K14226]
  DK62_1706: tRNA-Ile [K14227]
  DK62_1906: tRNA-Ile [K14227]
  DK62_2335: tRNA-Ile [K14227]
  DK62_1628: tRNA-Leu [K14228]
  DK62_2404: tRNA-Leu [K14228]
  DK62_339: tRNA-Leu [K14228]
  DK62_346: tRNA-Leu [K14228]
  DK62_375: tRNA-Leu [K14228]
  DK62_515: tRNA-Leu [K14228]
  DK62_2846: tRNA-Lys [K14229]
  DK62_94: tRNA-Lys [K14229]
  DK62_1710: tRNA-Met [K14230]
  DK62_1910: tRNA-Met [K14230]
  DK62_1942: tRNA-Met [K14230]
  DK62_2057: tRNA-Met [K14230]
  DK62_2339: tRNA-Met [K14230]
  DK62_1135: tRNA-Phe [K14231]
  DK62_1219: tRNA-Pro [K14232]
  DK62_628: tRNA-Pro [K14232]
  DK62_686: tRNA-Pro [K14232]
  DK62_1717: tRNA-Ser [K14233]
  DK62_2384: tRNA-Ser [K14233]
  DK62_2874: tRNA-Ser [K14233]
  DK62_762: tRNA-Ser [K14233]
  DK62_1125: tRNA-Thr [K14234]
  DK62_2617: tRNA-Thr [K14234]
  DK62_482: tRNA-Thr [K14234]
  DK62_176: tRNA-Trp [K14235]
  DK62_173: tRNA-Tyr [K14236]
  DK62_2205: tRNA-Val [K14237]
  DK62_458: tRNA-Val [K14237]
  DK62_607: tRNA-Val [K14237]
